Subdoligranulum (TobyL98/RP2_gutFBA): Histidine metabolism
Organism: Subdoligranulum variabile DSM 15176
12 reactions and 22 genes.

1. ATP phosphoribosyltransferase (ATPPRT), EC 2.4.2.17
   ATP + 5-Phospho-alpha-D-ribose 1-diphosphate → Diphosphate + 1-(5-Phosphoribosyl)-ATP  (cytosol)
   Genes: 411471.5.peg.2705 or 411471.5.peg.3443

2. phosphoribosyl-ATP pyrophosphatase (PRATPP), EC 3.6.1.31
   H2O + 1-(5-Phosphoribosyl)-ATP → H+ + Diphosphate + 1-(5-Phosphoribosyl)-AMP  (cytosol)
   Genes: 411471.5.peg.2711 or 411471.5.peg.3449

3. phosphoribosyl-AMP cyclohydrolase (PRAMPC), EC 3.5.4.19
   H2O + 1-(5-Phosphoribosyl)-AMP → 1-(5-Phosphoribosyl)-5-[(5-phosphoribosylamino)methylideneamino]imidazole-4-carboxamide  (cytosol)
   Genes: 411471.5.peg.2711 or 411471.5.peg.3449

4. 1-(5-phosphoribosyl)-5-[(5-phosphoribosylamino)methylideneamino)imidazole-4-carboxamide isomerase (PRMICI), EC 5.3.1.16
   1-(5-Phosphoribosyl)-5-[(5-phosphoribosylamino)methylideneamino]imidazole-4-carboxamide ⇌ 5-[(5-phospho-1-deoxyribulos-1-ylamino)methylideneamino]-1-(5-phosphoribosyl)imidazole-4-carboxamide  (cytosol)
   Genes: 411471.5.peg.2709 or 411471.5.peg.3447

5. Imidazole-glycerol-3-phosphate synthase (IG3PS), EC 2.4.2.-, 4.1.3.-, 4.3.2.
   L-glutamine + 5-[(5-phospho-1-deoxyribulos-1-ylamino)methylideneamino]-1-(5-phosphoribosyl)imidazole-4-carboxamide → H+ + L-glutamate(1-) + 5-Amino-1-(5-Phospho-D-ribosyl)imidazole-4-carboxamide + D-erythro-1-(Imidazol-4-yl)glycerol 3-phosphate  (cytosol)
   Genes: 411471.5.peg.1751 or 411471.5.peg.2708 or 411471.5.peg.3446 or 411471.5.peg.3850 or 411471.5.peg.4808 or 411471.5.peg.581

6. imidazoleglycerol-phosphate dehydratase (IGPDH), EC 4.2.1.19
   D-erythro-1-(Imidazol-4-yl)glycerol 3-phosphate → H2O + 3-(Imidazol-4-yl)-2-oxopropyl phosphate  (cytosol)
   Genes: 411471.5.peg.2234 or 411471.5.peg.2971

7. Histidinol-phosphate aminotransferase (EC 2.6.1.9) (HSTPTr)
   2-Oxoglutarate + L-Histidinol phosphate ⇌ L-glutamate(1-) + 3-(Imidazol-4-yl)-2-oxopropyl phosphate  (cytosol)
   Genes: 411471.5.peg.2707 or 411471.5.peg.3445

8. histidinol-phosphatase (HISTP), EC 3.1.3.15
   H2O + L-Histidinol phosphate → phosphate + L-Histidinol  (cytosol)
   Genes: 411471.5.peg.2712 or 411471.5.peg.3450

9. histidinol dehydrogenase (HISTD), EC 1.1.1.23
   H2O + 2 NAD+ + L-Histidinol → 3 H+ + 2 NADH + L-histidine  (cytosol)
   Genes: 411471.5.peg.2706 or 411471.5.peg.3444

10. L-histidinol:NAD+ oxidoreductase (HISTDOX)
   NAD+ + L-Histidinol ⇌ H+ + NADH + L-Histidinal  (cytosol)
   Genes: 411471.5.peg.2706 or 411471.5.peg.3444

11. L-histidinal:NAD+ oxidoreductase (HISTLOX)
   H2O + NAD+ + L-Histidinal → 2 H+ + NADH + L-histidine  (cytosol)
   Genes: 411471.5.peg.2706 or 411471.5.peg.3444

12. Imidazole acetaldeyde dehydrogenase (IMACTD), EC 1.2.1.3
   H2O + NAD+ + imidazole-4-acetaldehyde → 2 H+ + NADH + imidazol-4-ylacetate  (cytosol)
   Genes: 411471.5.peg.4998 or 411471.5.peg.885

Genes: 411471.5.peg.2705, 411471.5.peg.3443, 411471.5.peg.2706, 411471.5.peg.3444, 411471.5.peg.2712, 411471.5.peg.3450, 411471.5.peg.2707, 411471.5.peg.3445, 411471.5.peg.1751, 411471.5.peg.2708, 411471.5.peg.3446, 411471.5.peg.3850, 411471.5.peg.4808, 411471.5.peg.581, 411471.5.peg.2234, 411471.5.peg.2971, 411471.5.peg.4998, 411471.5.peg.885, 411471.5.peg.2711, 411471.5.peg.3449, 411471.5.peg.2709, 411471.5.peg.3447